Lactobacillus brevis strain BDGP6 (Tjmoutinho/Lactobacillus): Glycolysis / Gluconeogenesis
Organism: Levilactobacillus brevis
22 reactions and 34 genes.
The model file names no subsystems; reactions are grouped by the subsystem or pathway that their identifiers have in BiGG, VMH, KEGG or MetaCyc, so a group may be only a fragment of its pathway.

1. ITP:oxaloacetate carboxy-lyase (adding ITP; phosphoenolpyruvate-forming) (rxn00519_c), EC 4.1.1.32
   Oxaloacetate + ITP ⇌ CO2 + Phosphoenolpyruvate + IDP  (cytosol)
   Genes: 1580_._171_._peg_._631

2. ATP:pyruvate 2-O-phosphotransferase (rxn00148_c), EC 2.7.1.40
   ATP + Pyruvate ⇌ ADP + Phosphoenolpyruvate + H+  (cytosol)
   Genes: 1580_._171_._peg_._399

3. 2-phospho-D-glycerate hydro-lyase (phosphoenolpyruvate-forming) (rxn00459_c), EC 4.2.1.11
   2-Phospho-D-glycerate ⇌ H2O + Phosphoenolpyruvate  (cytosol)
   Genes: 1580_._171_._peg_._1065

4. Salicin 6-phosphate glucohydrolase (rxn03482_c), EC 3.2.1.86
   H2O + Salicin-6P → beta-D-Glucose 6-phosphate + Saligenin  (cytosol)
   Genes: 1580_._171_._peg_._1271 or 1580_._171_._peg_._1271

5. beta-D-Glucose 6-phosphate ketol-isomerase (rxn02380_c), EC 5.3.1.9
   beta-D-Glucose 6-phosphate ⇌ D-fructose-6-phosphate  (cytosol)
   Genes: 1580_._171_._peg_._988

6. ATP:beta-D-glucose 6-phosphotransferase (rxn01169_c), EC 2.7.1.1, 2.7.1.2
   ATP + beta-D-Glucose ⇌ ADP + H+ + beta-D-Glucose 6-phosphate  (cytosol)
   Genes: 1580_._171_._peg_._661

7. alpha-D-Glucose 6-phosphate ketol-isomerase (rxn01977_c), EC 5.1.3.15, 5.3.1.9
   D-glucose-6-phosphate ⇌ beta-D-Glucose 6-phosphate  (cytosol)
   Genes: 1580_._171_._peg_._988

8. D-Glyceraldehyde-3-phosphate:NAD+ oxidoreductase(phosphorylating) (rxn00781_c), EC 1.2.1.12, 1.2.1.59
   NAD + Phosphate + Glyceraldehyde3-phosphate ⇌ NADH + H+ + 1,3-Bisphospho-D-glycerate  (cytosol)
   Genes: 1580_._171_._peg_._1068

9. ATP:3-phospho-D-glycerate 1-phosphotransferase (rxn01100_c), EC 2.7.2.3
   ATP + 3-Phosphoglycerate ⇌ ADP + 1,3-Bisphospho-D-glycerate  (cytosol)
   Genes: 1580_._171_._peg_._1067

10. GTP:oxaloacetate carboxy-lyase (adding GTP;phosphoenolpyruvate-forming) (rxn00305_c), EC 4.1.1.32
   Oxaloacetate + GTP → CO2 + GDP + Phosphoenolpyruvate  (cytosol)
   Genes: 1580_._171_._peg_._631

11. (S)-Lactate:NAD+ oxidoreductase (rxn00499_c), EC 1.1.1.27
   NAD + L-Lactate ⇌ NADH + Pyruvate + H+  (cytosol)
   Genes: (1580_._171_._peg_._120 or 1580_._171_._peg_._1207) or (1580_._171_._peg_._120 or 1580_._171_._peg_._1207)

12. pyruvate:thiamin diphosphate acetaldehydetransferase (decarboxylating) (rxn00011_c), EC 1.2.4.1, 2.2.1.6, 4.1.1.1
   Pyruvate + TPP + H+ → CO2 + 2-Hydroxyethyl-ThPP  (cytosol)
   Genes: 1580_._171_._peg_._1241 or (1580_._171_._peg_._116 and 1580_._171_._peg_._117)

13. 2-(alpha-Hydroxyethyl)thiamine diphosphate:lipoamide (rxn02342_c), EC 1.2.4.1
   Lipoamide + 2-Hydroxyethyl-ThPP ⇌ TPP + S-Acetyldihydrolipoamide  (cytosol)
   Genes: 1580_._171_._peg_._116 and 1580_._171_._peg_._117

14. acetyl-CoA:enzyme N6-(dihydrolipoyl)lysine S-acetyltransferase (rxn01871_c), EC 2.3.1.12
   Acetyl-CoA + Dihydrolipoamide ⇌ CoA + S-Acetyldihydrolipoamide  (cytosol)
   Genes: 1580_._171_._peg_._118

15. D-glyceraldehyde-3-phosphate aldose-ketose-isomerase (rxn00747_c), EC 5.3.1.1
   Glyceraldehyde3-phosphate ⇌ Glycerone-phosphate  (cytosol)
   Genes: 1580_._171_._peg_._1066

16. D-Glucose-1-phosphate:D-glucose-1-phosphate 6-phosphotransferase (rxn00705_c), EC 2.7.1.41
   2 H+ + 2 Glucose-1-phosphate ⇌ D-Glucose + alpha-D-glucose-1,6-biphosphate  (cytosol)
   Genes: 1580_._171_._peg_._1299 or 1580_._171_._peg_._1422 or 1580_._171_._peg_._1632 or 1580_._171_._peg_._1646

17. D-glucose 1-epimerase (rxn01171_c), EC 5.1.3.3
   D-Glucose ⇌ beta-D-Glucose  (cytosol)
   Genes: 1580_._171_._peg_._1387 or 1580_._171_._peg_._2368

18. Arbutin 6-phosphate glucohydrolase (rxn03481_c), EC 3.2.1.86
   H2O + Arbutin-6P → Quinol + beta-D-Glucose 6-phosphate  (cytosol)
   Genes: 1580_._171_._peg_._1271 or 1580_._171_._peg_._1271

19. 2-Phospho-D-glycerate 2,3-phosphomutase (rxn01106_c), EC 5.4.2.1, 5.4.2.11, 5.4.2.12
   2-Phospho-D-glycerate ⇌ 3-Phosphoglycerate  (cytosol)
   Genes: 1580_._171_._peg_._1161 or 1580_._171_._peg_._2193 or 1580_._171_._peg_._2226

20. Ethanol:NAD+ oxidoreductase (rxn00543_c), EC 1.1.1.1, 1.1.1.71
   NAD + Ethanol ⇌ NADH + H+ + Acetaldehyde  (cytosol)
   Genes: (1580_._171_._peg_._1501 or 1580_._171_._peg_._1660 or 1580_._171_._peg_._1887 or 1580_._171_._peg_._2031 or 1580_._171_._peg_._528 or 1580_._171_._peg_._684) or (1580_._171_._peg_._1501 or 1580_._171_._peg_._1660 or 1580_._171_._peg_._1887 or 1580_._171_._peg_._2031 or 1580_._171_._peg_._528 or 1580_._171_._peg_._684)

21. Acetaldehyde:NAD+ oxidoreductase (rxn00506_c), EC 1.2.1.3, 1.2.1.5
   H2O + NAD + Acetaldehyde → NADH + Acetate + 2 H+  (cytosol)
   Genes: 1580_._171_._peg_._1686

22. alpha-D-Glucose 1-phosphate 1,6-phosphomutase (rxn00704_c), EC 5.4.2.2, 5.4.2.5
   Glucose-1-phosphate ⇌ D-glucose-6-phosphate  (cytosol)
   Genes: 1580_._171_._peg_._2369 or (1580_._171_._peg_._2347 or 1580_._171_._peg_._2837)